One subsystem of Mada85 (Talon-Jost/SynCom), a genome-scale metabolic model of an organism or community that the file does not name: 4 reactions and 3 genes.

1. ATP:FMN adenylyltransferase, EC 2.7.7.2
   ATP + FMN ⇌ PPi + FAD  (cytosol)
   Genes: gnl_DSMZ_unitig_0_quiver_consensus_1099298_1100236

2. 2,5-Diamino-6-hydroxy-4-(5-phosphoribosylamino)-pyrimidine 2-aminohydrolase, EC 3.5.4.26
   H2O + H+ + 2,5-Diamino-6-(5'-phosphoribosylamino)-4-pyrimidineone → NH3 + 5-Amino-6--5-phosphoribosylaminouracil  (cytosol)
   Genes: gnl_DSMZ_unitig_0_quiver_consensus_2490449_2489400

3. D-ribulose 5-phosphate formate-lyase (L-3,4-dihydroxybutan-2-one 4-phosphate-forming), EC 4.1.99.12
   D-Ribulose5-phosphate → H+ + Formate + 3-4-dihydroxy-2-butanone4-phosphate  (cytosol)
   Genes: gnl_DSMZ_unitig_0_quiver_consensus_2488741_2487566

4. 2,5-diamino-6-ribitylamino-4(3H)-pyrimidinone 5'-phosphate deaminase, EC 3.5.4.26
   H2O + H+ + 2,5-diamino-6-ribitylamino-4(3H)-pyrimidinone 5'-phosphate → NH3 + 5-Amino-6--5-phosphoribitylaminouracil  (cytosol)
   Genes: gnl_DSMZ_unitig_0_quiver_consensus_2490449_2489400

Genes: gnl_DSMZ_unitig_0_quiver_consensus_1099298_1100236, gnl_DSMZ_unitig_0_quiver_consensus_2490449_2489400, gnl_DSMZ_unitig_0_quiver_consensus_2488741_2487566

Subsystem: flavin biosynthesis II (archaea)